One subsystem of Path2Models BMID000000140673, a genome-scale metabolic model of Clostridium botulinum (strain Eklund 17B / Type B): 12 reactions and 8 genes.
The model assigns no subsystems; reactions are grouped by the KEGG pathway of their KEGG reaction, so a group may be only a fragment of its pathway. Arrows are two-way because the pipeline did not curate directions.

1. Acetyl-CoA:acetyl-CoA C-acetyltransferase, EC 2.3.1.16, 2.3.1.9
   CoA + acetoacetyl-CoA(4-) <=> 2 acetyl-CoA(4-)  (intracellular)
   Genes: CLL_A0490

2. R02670, EC 1.11.1.21, 1.11.1.6
   2 H(+) + 2 hydrogen peroxide + 2 superoxide + Cinnavalininate <=> 2 3-hydroxyanthranilate + 4 dioxygen  (intracellular)
   Genes: CLL_A1367

3. 5-Hydroxykynurenamine:oxygen oxidoreductase(deaminating)(flavin-containing), EC 1.4.3.4
   H2O + 5-hydroxykynurenamine + dioxygen <=> NH4(+) + H2O + hydrogen peroxide + quinoline-4,6-diol  (intracellular)
   Genes: CLL_A2339

4. 3-Hydroxykynurenamine:oxygen oxidoreductase(deaminating)(flavin-containing), EC 1.4.3.4
   dioxygen + 3-Hydroxykynurenamine <=> NH4(+) + hydrogen peroxide + quinoline-4,8-diol  (intracellular)
   Genes: CLL_A2339

5. 5-Hydroxytryptamine:oxygen oxidoreductase(deaminating)(flavin-containing), EC 1.4.3.21, 1.4.3.22, 1.4.3.4
   H(+) + H2O + serotonin + dioxygen <=> H(+) + (5-hydroxyindol-3-yl)acetaldehyde + NH4(+) + hydrogen peroxide  (intracellular)
   Genes: CLL_A2339

6. Tryptamine:oxygen oxidoreductase(deaminating), EC 1.4.3.21, 1.4.3.22, 1.4.3.4
   H(+) + H2O + dioxygen + tryptaminium <=> H(+) + NH4(+) + hydrogen peroxide + indole-3-acetaldehyde  (intracellular)
   Genes: CLL_A2339

7. Indole-3-acetaldehyde:NAD+ oxidoreductase, EC 1.2.1.3
   H2O + indole-3-acetaldehyde + NAD(+) <=> 2 H(+) + NADH(2-) + indole-3-acetate  (intracellular)

8. 3-Indoleacetonitrile aminohydrolase, EC 3.5.5.1
   H(+) + indole-3-acetonitrile + 2 H2O <=> H(+) + NH4(+) + indole-3-acetate  (intracellular)
   Genes: MetaCyc_GJ4H_3303_MONOMER

9. (S)-3-Hydroxybutanoyl-CoA:NAD+ oxidoreductase, EC 1.1.1.157, 1.1.1.211, 1.1.1.35
   H(+) + NADH(2-) + acetoacetyl-CoA(4-) <=> (S)-3-hydroxybutanoyl-CoA(4-) + NAD(+)  (intracellular)
   Genes: CLL_A0377

10. (S)-3-Hydroxybutanoyl-CoA hydro-lyase, EC 4.2.1.-, 4.2.1.116, 4.2.1.17, 4.2.1.55
   H2O + crotonoyl-CoA(4-) <=> (S)-3-hydroxybutanoyl-CoA(4-)  (intracellular)
   Genes: CLL_A0373 or CLL_A1990

11. indole-3-ethanol:NADP+ oxidoreductase, EC 1.1.1.-, 1.1.1.191, 1.1.1.2
   H(+) + indole-3-acetaldehyde + NADPH <=> tryptophol + NADP(+)  (intracellular)
   Genes: MetaCyc_GJ4H_1788_MONOMER

12. R04293
   H2O + quinolinate(2-) <=> cis,cis-2-amino-3-(3-oxoprop-1-enyl)but-2-enedioate  (intracellular)

Genes: CLL_A0490, CLL_A2339, CLL_A1367, CLL_A0373, CLL_A1990, CLL_A0377, MetaCyc_GJ4H_3303_MONOMER, MetaCyc_GJ4H_1788_MONOMER

Subsystem: Tryptophan metabolism